L-lysine degradation I in an organism or community that the file does not name
Subsystem of filtered-Reactions.tbl (DriesClose/Validation-PaRMMoSaHN), a genome-scale metabolic model of an organism or community that the file does not name. It holds 3 reactions and 2 genes.

1. L-lysine carboxy-lyase (cadaverine-forming) (rxn00322_c0), EC 4.1.1.18
   H+ + L-Lysine → CO2 + Cadaverine  (cytosol)

2. putrescine:2-oxoglutarate aminotransferase (rxn00856_c0), EC 2.6.1.82
   2-Oxoglutarate + Putrescine → L-Glutamate + 4-Aminobutanal  (cytosol)
   Genes: KMAKEL_05580 or KMAKEL_13670

3. rxn05118 (rxn05118_c0), EC 2.6.1.82
   4-Aminobutanal ⇌ H2O + 1-Pyrroline  (cytosol)
   Genes: KMAKEL_05580 or KMAKEL_13670